One subsystem of blankName (saracardoso/Metabolic_Models), a genome-scale metabolic model of Homo sapiens: 230 reactions and 97 genes (part 2 of 2).

reaction | equation | compartment | EC | gene rule | PMID
MAR01685 | 5beta-cholestane-3alpha,7alpha,26-triol + NADP+ → 3alpha,7alpha-dihydroxy-5beta-cholestan-26-al + H+ + NADPH | mitochondria | 1.14.13.15 | CYP27A1 | 1708392, 9660774 Closed in the default model.
MAR01693 | 3alpha,7alpha-dihydroxy-5beta-cholestan-26-al + NADPH + O2 → 3alpha,7alpha-dihydroxy-5beta-cholestanate + H2O + NADP+ | mitochondria | 1.14.13.15 | CYP27A1 | 1708392, 9660774 Closed in the default model.
RE1807M | 3alpha,7alpha-dihydroxy-5beta-cholestan-26-al + H2O + NADP+ → 3alpha,7alpha-dihydroxy-5beta-cholestanate + 2 H+ + NADPH | mitochondria | 1.14.13.67 | CYP27A1 | 9660774 Closed in the default model.
5-Beta-Cytochrome P450, Family 27, Subfamily A, Polypeptide 1 | 5beta-cholestane-3alpha,7alpha,26-triol + H+ + NADPH + O2 → 3alpha,7alpha-dihydroxy-5beta-cholestan-26-al + 2 H2O + NADP+ | mitochondria | 1.14.13.15 | CYP27A1 | - Closed in the default model.
RE1804M | 5beta-cholestane-3alpha,7alpha,26-triol + NAD+ → 3alpha,7alpha-dihydroxy-5beta-cholestan-26-al + H+ + NADH | mitochondria | 1.5.3.11 | CYP27A1 | 9660774 Closed in the default model.
MAR01687 | 5beta-cholestane-3alpha,7alpha-diol + H+ + NADPH + O2 → 5beta-cholestane-3alpha,7alpha,27-triol + H2O + NADP+ | mitochondria | 1.14.15.15 | CYP27A1 | 11454857 Closed in the default model.
MAR01689 | 5beta-cholestane-3alpha,7alpha,27-triol + NAD+ → 3alpha,7alpha-dihydroxy-5beta-cholestan-27-al + H+ + NADH | mitochondria | 1.14.15.15 | CYP27A1 | 9660774 Closed in the default model.
MAR01691 | 3alpha,7alpha-dihydroxy-5beta-cholestan-27-al + H2O + NADP+ → 3alpha,7alpha-dihydroxy-5beta-cholestanate + 2 H+ + NADPH | mitochondria | 1.14.13.15 | CYP27A1 | 9660774 Closed in the default model.
MAR01699 | 3alpha,7alpha-dihydroxy-5beta-cholestanate + ATP + CoA → 25(R)DHCA-CoA + AMP + PPi | endoplasmic reticulum | 6.2.1.28, 6.2.1.7 | SLC27A5 or SLC27A2 | 10198260, 12543708, 3183523 Closed in the default model.
MAR01700 | 3alpha,7alpha-dihydroxy-5beta-cholestanate + ATP + CoA → 25(R)DHCA-CoA + AMP + PPi | peroxisome | 6.2.1.28, 6.2.1.7 | SLC27A5 or SLC27A2 | 10198260, 12543708, 3183523 Closed in the default model.
MAR01703 | 25(R)DHCA-CoA → 25(S)DHCA-CoA | peroxisome | 5.1.99.4 | AMACR | 7649182, 11060344, 10655068 Closed in the default model.
MAR01704 | 25(S)DHCA-CoA + O2 → 3alpha,7alpha-dihydroxy-5beta-cholest-24-enoyl-CoA + H2O2 | peroxisome | 1.17.99.3 | ACOX2 | 8943006, 8387517 Closed in the default model.
MAR01706 | 3alpha,7alpha-dihydroxy-5beta-cholest-24-enoyl-CoA + H2O → (24R,25R)3alpha,7alpha,24-trihydroxy-5beta-cholestanoyl-CoA | peroxisome | 4.2.1.107 | ACAA1 and EHHADH and HSD17B4 | 8902629
MAR01708 | (24R,25R)3alpha,7alpha,24-trihydroxy-5beta-cholestanoyl-CoA + NAD+ → 3alpha,7alpha-dihydroxy-24-oxo-5beta-cholestanoyl coa + H+ + NADH | peroxisome | 4.2.1.107 | ACAA1 and EHHADH and HSD17B4 | 8902629
MAR01710 | 3alpha,7alpha-dihydroxy-24-oxo-5beta-cholestanoyl coa + CoA → chenodeoxycholoyl-CoA + propanoyl-CoA | peroxisome | 2.3.1.176, 2.3.1.154 | ACAA1 or SCP2 or MYO5B | 1703300, 10706581
MAR01720 | chenodeoxycholoyl-CoA + taurine → CoA + taurochenodeoxycholate | peroxisome | 2.3.1.65 | BAAT | 12810727, 6884990
Bile Acid Coenzyme A: Amino Acid N-Acyltransferase | chenodeoxycholoyl-CoA + glycine → CoA + glycochenodeoxycholate | peroxisome | 2.3.1.65 | BAAT | - Closed in the default model.
Hydroxysteroid (17-Beta) Dehydrogenase 4 | (24R,25R)3alpha,7alpha,24-trihydroxy-5beta-cholestanoyl-CoA + 2 H+ + 2 NADPH + O2 → 3alpha,7alpha-dihydroxy-5beta-cholest-24-enoyl-CoA + 3 H2O + 2 NADP+ | peroxisome | - | HSD17B4 | - Closed in the default model.
Acyl-Coenzyme A Oxidase 2, Branched Chain | 3alpha,7alpha-dihydroxy-5beta-cholest-24-enoyl-CoA + FADH2 + 0.5 O2 → (24R,25R)3alpha,7alpha,24-trihydroxy-5beta-cholestanoyl-CoA + FAD | peroxisome | 1.3.3.6 | ACOX2 | 11181649 Closed in the default model.
Peroxisomal Thiolase 2 | 7 3alpha,7alpha-dihydroxy-5beta-cholest-24-enoyl-CoA + 3 CO2 + 8 CoA + 2 H2O → 8 propanoyl-CoA + 7 Chenodeoxyglycocholoyl Coenzyme A | peroxisome | 2.7.7.4 | SCP2 | 1703300
Bile Acid Coenzyme A: Amino Acid N-Acyltransferase | glycine + Chenodeoxyglycocholoyl Coenzyme A → CoA + glycochenodeoxycholate | peroxisome | 2.3.1.65 | BAAT | -
Alpha-Methylacyl Coenzyme A Racemase (Reductase) | 25(R)DHCA-CoA + 0.5 O2 → 3alpha,7alpha-dihydroxy-5beta-cholest-24-enoyl-CoA + H2O | peroxisome | 5.1.99.4 | AMACR | -
Propionyl Coenzyme A C2-Trimethyltridecanoyltransferase | 25(R)DHCA-CoA + CoA + O2 → chenodeoxycholoyl-CoA + H2O + propanoyl-CoA | peroxisome | 2.3.1.154 | SCP2 | 10706581
MAR01727 | AMP + chenodeoxycholoyl-CoA + PPi → ATP + chenodiol + CoA | endoplasmic reticulum | 6.2.1.7 | SLC27A5 or SLC27A2 | 10749848, 10884298, 15026425, 438652, 6173037 Closed in the default model.
MAR01735 | cholesterol + H+ + NADPH + O2 → 24-hydroxycholesterol + H2O + NADP+ | cytosol | 1.14.13.98 | CYP46A1 | 14640697, 10377398
MAR01737 | 24-hydroxycholesterol + H+ + NADPH + O2 → cholest-5-ene-3beta,7alpha,24(S)-triol + H2O + NADP+ | cytosol | 1.14.13.99 | CYP39A1 | 10748047 Closed in the default model.
MAR01738 | cholest-5-ene-3beta,7alpha,24(S)-triol + NAD+ → 4-cholesten-7alpha,24(S)-diol-3-one + H+ + NADH | cytosol | 1.1.1.181 | HSD3B7 | 12679481, 11067870 Closed in the default model.
MAR01739 | 4-cholesten-7alpha,24(S)-diol-3-one + H+ + NADPH + O2 → 4-cholesten-7alpha,12alpha,24(S)-triol-3-one + H2O + NADP+ | cytosol | 1.14.13.95 | CYP8B1 | 10051404 Closed in the default model.
MAR01740 | 4-cholesten-7alpha,12alpha,24(S)-triol-3-one + H+ + NADPH → 5beta-cholestan-7alpha,12alpha,24(S)-triol-3-one + NADP+ | cytosol | 1.3.1.3 | AKR1D1 | 7508385 Closed in the default model.
MAR01742 | 5beta-cholestan-7alpha,12alpha,24(S)-triol-3-one + H+ + NADPH → 5beta-cholestan-3alpha,7alpha,12alpha,24(S)-tetrol + NADP+ | cytosol | 1.1.1.50 | AKR1C4 | 11158055 Closed in the default model.
MAR01741 | 4-cholesten-7alpha,24(S)-diol-3-one + H+ + NADPH → 5beta-cholestan-7alpha,24(S)-diol-3-one + NADP+ | cytosol | 1.3.1.3 | AKR1D1 | 7508385 Closed in the default model.
MAR01743 | 5beta-cholestan-7alpha,24(S)-diol-3-one + H+ + NADPH → 5beta-cholestan-3alpha,7alpha,24(S)-triol + NADP+ | cytosol | 1.1.1.50 | AKR1C4 | 11158055 Closed in the default model.
MAR01746 | 5beta-cholestan-3alpha,7alpha,12alpha,24(S)-tetrol + H+ + NADPH + O2 → 5beta-cholestan-3alpha,7alpha,12alpha,24(S),27-pentol + H2O + NADP+ | mitochondria | 1.14.13.15 | CYP27A1 | 1708392, 2019602, 9660774 Closed in the default model.
MAR01748 | 5beta-cholestan-3alpha,7alpha,12alpha,24(S),27-pentol + H+ + NADPH + O2 → 3alpha,7alpha,12alpha,24(S)-tetrahydroxy-5beta-cholestan-27-al + 2 H2O + NADP+ | mitochondria | 1.14.13.15 | CYP27A1 | 1708392, 9660774 Closed in the default model.
MAR01750 | 3alpha,7alpha,12alpha,24(S)-tetrahydroxy-5beta-cholestan-27-al + NADPH + O2 → H2O + NADP+ + tetraHCA | mitochondria | 1.14.13.15 | CYP27A1 | 1708392, 9660774 Closed in the default model.
MAR01747 | 5beta-cholestan-3alpha,7alpha,24(S)-triol + H+ + NADPH + O2 → 5beta-cholestan-3alpha,7alpha,24(S),27-tetrol + H2O + NADP+ | mitochondria | 1.14.13.15 | CYP27A1 | 1708392, 2019602, 9660774 Closed in the default model.
MAR01749 | 5beta-cholestan-3alpha,7alpha,24(S),27-tetrol + H+ + NADPH + O2 → 3alpha,7alpha,24(S)-trihydroxy-5beta-cholestan-27-al + 2 H2O + NADP+ | mitochondria | 1.14.13.15 | CYP27A1 | 1708392, 9660774 Closed in the default model.
MAR01751 | 3alpha,7alpha,24(S)-trihydroxy-5beta-cholestan-27-al + NADPH + O2 → 3,7,24THCA + H2O + NADP+ | mitochondria | 1.14.13.15 | CYP27A1 | 1708392, 9660774 Closed in the default model.
MAR01754 | ATP + CoA + tetraHCA → 25(R)TetraHCA-CoA + AMP + PPi | cytosol | 6.2.1.7 | SLC27A5 or SLC27A2 | 10479480, 10749848, 11980911 Closed in the default model.
MAR01756 | 3,7,24THCA + ATP + CoA → 3,7,24THCA-CoA + AMP + PPi | cytosol | 6.2.1.7 | SLC27A5 or SLC27A2 | 10479480, 10749848, 11980911 Closed in the default model.
MAR01760 | 25(R)TetraHCA-CoA → (24R,25R)3alpha,7alpha,12alpha,24-tetrahydroxy-5beta-cholestanoyl-CoA | peroxisome | 5.1.99.4 | AMACR | 7649182, 11060344, 10655068 Closed in the default model.
MAR01761 | 3,7,24THCA-CoA → (24R,25R)3alpha,7alpha,24-trihydroxy-5beta-cholestanoyl-CoA | peroxisome | 5.1.99.4 | AMACR | 7649182, 11060344, 10655068 Closed in the default model.
MAR01762 | cholesterol + H+ + NADPH + O2 → 27-hydroxycholesterol + H2O + NADP+ | mitochondria | 1.14.13.15 | CYP27A1 | 1708392 Closed in the default model.
MAR01765 | 27-hydroxycholesterol + H+ + NADPH + O2 → cholest-5-ene-3beta,7alpha,27-triol + H2O + NADP+ | cytosol | 1.14.13.100 | CYP7B1 | 10588945 Closed in the default model.
MAR01766 | cholest-5-ene-3beta,7alpha,27-triol + NAD+ → 4-cholesten-7alpha,27-diol-3-one + H+ + NADH | cytosol | 1.1.1.181 | HSD3B7 | 12679481, 11067870 Closed in the default model.
MAR01767 | 4-cholesten-7alpha,27-diol-3-one + H+ + NADPH + O2 → 4-cholesten-7alpha,12alpha,27-triol-3-one + H2O + NADP+ | cytosol | 1.14.13.95 | CYP8B1 | 10051404 Closed in the default model.
MAR01768 | 4-cholesten-7alpha,12alpha,27-triol-3-one + H+ + NADPH → 5beta-cholestan-7alpha,12alpha,27-triol-3-one + NADP+ | cytosol | 1.3.1.3 | AKR1D1 | 7508385 Closed in the default model.
MAR01770 | 5beta-cholestan-7alpha,12alpha,27-triol-3-one + H+ + NADPH → 5beta-cholestane-3alpha,7alpha,12alpha,26-tetrol + NADP+ | cytosol | 1.1.1.50 | AKR1C4 | 11158055 Closed in the default model.
MAR01769 | 4-cholesten-7alpha,27-diol-3-one + H+ + NADPH → 5beta-cholestan-7alpha,27-diol-3-one + NADP+ | cytosol | 1.3.1.3 | AKR1D1 | 7508385 Closed in the default model.
MAR01771 | 5beta-cholestan-7alpha,27-diol-3-one + H+ + NADPH → 5beta-cholestane-3alpha,7alpha,26-triol + NADP+ | cytosol | 1.1.1.50 | AKR1C4 | 11158055 Closed in the default model.
MAR01776 | cholesterol + H+ + NADPH + O2 → 25-hydroxycholesterol + H2O + NADP+ | endoplasmic reticulum | 1.14.99.38 | CH25H | 9852097
MAR01777 | 25-hydroxycholesterol + H+ + NADPH + O2 → cholest-5-ene-3beta,7alpha,25-triol + H2O + NADP+ | endoplasmic reticulum | 1.14.13.100 | CYP7B1 | 10588945 Closed in the default model.
Cholest-5-Ene-3Beta, 7Alpha-Diol:NAD+ 3-Oxidoreductase Bile Acid Biosynthesis | 25-hydroxycholesterol + NADP+ → 7alpha-hydroxycholest-4-en-3-one + H+ + NADPH | endoplasmic reticulum | 1.1.1.181 | HSD3B7 | 12679481 Closed in the default model.
MAR01781 | cholesterol + H+ + NADPH + O2 → 20-hydroxycholesterol + H2O + NADP+ | endoplasmic reticulum | 1.14.99.38 | CH25H | 9852097 Closed in the default model.
MAR01783 | 20-hydroxycholesterol + NAD+ → 7alpha-hydroxycholest-4-en-3-one + H+ + NADH | endoplasmic reticulum | 1.1.1.145, 5.3.3.1 | HSD3B1 or HSD3B2 | 11067870, 11454857, 10599696, 1401999 Closed in the default model.
MAR01784 | cholesterol + H+ + NADPH + O2 → 26-hydroxycholesterol + H2O + NADP+ | mitochondria | 1.14.99.38 | CH25H | 9852097 Closed in the default model.
RE2814M | 26-hydroxycholesterol + NAD+ → H+ + NADH + 7alpha-hydroxycholest-4-en-3-one | mitochondria | 3.5.1.14 | - | - Closed in the default model.
MAR01785 | cholesterol + H+ + NADPH + O2 → 26-hydroxycholesterol + H2O + NADP+ | endoplasmic reticulum | 1.14.99.38 | CH25H | 9852097 Closed in the default model.
MAR01787 | 26-hydroxycholesterol + NAD+ → 7alpha-hydroxycholest-4-en-3-one + H+ + NADH | endoplasmic reticulum | - | - | - Closed in the default model.
Oxysterol 7Alpha-Hydroxylase | 26-hydroxycholesterol + H+ + NADPH + O2 → H2O + NADP+ + cholest-5-ene-3beta,7alpha,27-triol | endoplasmic reticulum | - | CYP7B1 | - Closed in the default model.
MAR01786 | cholesterol + H+ + NADPH + O2 → 26-hydroxycholesterol + H2O + NADP+ | cytosol | 1.14.99.38 | CH25H | 9852097
MAR01797 | 26-hydroxycholesterol + H+ + NADPH + O2 → cholest-5-ene-3beta,7alpha,27-triol + H2O + NADP+ | cytosol | 1.14.13.- | CYP2E1 or CYP27A1 | 11181760, 11067870, 11454857 Closed in the default model.
MAR01810 | 5beta-cholestan-3alpha,7alpha,12alpha-triol + H+ + NADPH + O2 → 5beta-cholestane-3alpha,7alpha,12alpha,25-tetrol + H2O + NADP+ | endoplasmic reticulum | 1.14.13.67 | CYP3A4 | 11454857, 9931427, 10706592
MAR01811 | 5beta-cholestane-3alpha,7alpha,12alpha,25-tetrol + H+ + NADPH + O2 → 5beta-cholestane-3alpha,7alpha,12alpha,24s,25-pentol + H2O + NADP+ | endoplasmic reticulum | 1.14.13.15 | CYP27A1 | 11454857
MAR01813 | 3alpha,7alpha,12alpha,25-tetrahydroxy-5beta-cholestane-24-one + H+ + NADPH ⇌ 5beta-cholestane-3alpha,7alpha,12alpha,24s,25-pentol + NADP+ | endoplasmic reticulum | 1.1.1.- | HSD17B14 or HSD3B7 or DHRS2 or HTATIP2 or RDH10 or MDH1B or RDH12 or CBR4 or CTBP1 or RDH13 or BDH2 or HSD11B1L or SDR9C7 or SDR16C5 or HSD11B2 or SDR42E2 or SDR42E1 or WWOX or AKR1C1 or ADH5 or AKR1B10 or HSD17B11 or AKR1C4 or HSD17B8 or AKR1B15 or RDH14 | 9931427, 10706592
MAR01831 | cholate + H2O + NADP+ → 3alpha,12alpha-dihydroxy-5beta-cholanate + H+ + NADPH + O2 | endoplasmic reticulum | 1.14.13.17 | CYP7A1 | 12393855, 11344576 Closed in the default model.
MAR01833 | 3alpha,12alpha-dihydroxy-5beta-cholanate + ATP + CoA → AMP + deoxycholoyl-CoA + PPi | endoplasmic reticulum | 6.2.1.7 | SLC27A5 or SLC27A2 | 6639941 Closed in the default model.
UDP-Glucuronosyltransferase (UGT) ER (deoxycholic acid) | 3alpha,12alpha-dihydroxy-5beta-cholanate + UDP-glucuronate → UDP + Deoxycholic acid-24glucuronide, CDA-24G | endoplasmic reticulum | 2.4.1.17 | UGT2B7 or UGT2A1 | 23756265, 21995321 Closed in the default model.
UDP-Glucuronosyltransferase (UGT) ER (deoxycholic acid) | 3alpha,12alpha-dihydroxy-5beta-cholanate + UDP-glucuronate → UDP + Deoxycholic acid-3glucuronide, CDA-3G | endoplasmic reticulum | 2.4.1.17 | UGT2B7 or UGT2A1 | 23756265, 21995321 Closed in the default model.
MAR01840 | H+ + lithocholate + NADPH + O2 → 3alpha,12alpha-dihydroxy-5beta-cholanate + H2O + NADP+ | endoplasmic reticulum | 1.14.13.95 | CYP8B1 | 11980911 Closed in the default model.
MAR01842 | AMP + H+ + PPi + taurolithocholate → ATP + lithocholate + taurine | peroxisome | 6.2.1.-, 2.3.1.65 | BAAT | 11980911, 11980911 Closed in the default model.
MAR01846 | glycolithocholate + PAPS → H+ + PAP + sulfoglycolithocholate | cytosol | 2.8.2.14 | SULT2A1 | -
MAR03908 | cysteine + O2 → 3-sulfinoalanine + 2 H+ | cytosol | 1.13.11.20 | CDO1 | 7524679 Closed in the default model.
MAR03910 | 3-sulfinoalanine + 2 H+ → CO2 + hypotaurine | cytosol | 4.1.1.15, 4.1.1.29 | GAD1 or GAD2 or CSAD | 1516767, 6128735, 6956856 Closed in the default model.
MAR08063 | 2 3-sulfinoalanine + 2 H+ + O2 → 2 L-cysteate | cytosol | - | - | - Closed in the default model.
MAR08065 | H+ + L-cysteate → CO2 + taurine | cytosol | 4.1.1.15, 4.1.1.29 | GAD1 or GAD2 or CSAD | - Closed in the default model.
MAR04679 | cysteamine + O2 → H+ + hypotaurine | cytosol | 1.13.11.19 | ADO | 17153586, 17581819, 3657558 Closed in the default model.
MAR08064 | 2 3-sulfinoalanine + 2 H+ + O2 → 2 L-cysteate | mitochondria | - | - | - Closed in the default model.
Cytochrome P450, Family 46, Subfamily A, Polypeptide 1 | cholesterol + H+ + NADPH + O2 → H2O + NADP+ + 24-hydroxycholesterol | endoplasmic reticulum | - | CYP46A1 | - Closed in the default model.
Oxysterol 7-Alpha-Hydroxylase | H+ + NADPH + O2 + 24-hydroxycholesterol → H2O + NADP+ + cholest-5-ene-3beta,7alpha,24(S)-triol | endoplasmic reticulum | 1.14.13.15 | CYP39A1 | - Closed in the default model.
Steroid Delta-Isomerase | NAD+ + 20-hydroxycholesterol → H+ + NADH + 7alpha-hydroxycholest-4-en-3-one | mitochondria | 5.3.3.1 | HSD3B1 or HSD3B2 | 10599696, 11067870, 11454857, 1401999 Closed in the default model.
3Alpha-Hydroxysteroid 3-Dehydrogenase (Si-Specific) | 5beta-cholestane-3alpha,7alpha-diol + 2 NADP+ → 2 H+ + 2 NADPH + 7alpha-hydroxycholest-4-en-3-one | mitochondria | 1.1.1.50 | - | 11454857 Closed in the default model.
Formation of 7-Ketolithocholate | H+ + NADPH + O2 + Chenodeoxycholate → 2 H2O + NADP+ + 7-Ketolithocholate | cytosol | - | - | 11344576, 6631218
Formation of Ursodeoxycholate | H+ + NADPH + 7-Ketolithocholate → NADP+ + ursodeoxycholate | cytosol | - | - | 11344576, 6631218
Formation of Ursodeoxycholyl Coa | ATP + CoA + ursodeoxycholate → AMP + PPi + Ursodeoxycholyl Coenzyme A | cytosol | - | - | 11344576, 6631218 Closed in the default model.
Ursodeoxycholic acid sulfotransferase | PAPS + ursodeoxycholate → H+ + PAP + Ursodeoxycholic acid 3-sulfate | cytosol | 2.8.2.14 | SULT2A1 | 16949895, 19131563, 25210150
MAR10128 | ATP + CoA + ursodeoxycholate → AMP + PPi + ursodeoxycholoyl-CoA | cytosol | - | - | -
MAR10129 | H2O + ursodeoxycholoyl-CoA → CoA + H+ + ursodeoxycholate | cytosol | - | - | - Closed in the default model.
3-dehydro-chenodehydroxycholic acid formation | H+ + NADPH + O2 + Chenodeoxycholate → 2 H2O + NADP+ + 3-Dehydrochenodeoxychollyc acid; 7oxo-3alpha-hydroxy-5beta-cholan-24-oic acid | cytosol | 1.14.13.97 | CYP3A4 | 15708356, 17263554 Closed in the default model.
UDP-Glucuronosyltransferase (UGT) (cholic acid) | cholate + UDP-glucuronate → UDP + Cholic acid-24glucuronide, CA-24G | endoplasmic reticulum | 2.4.1.17 | UGT2A1 | 10529008, 8244999, 21995321, 23756265 Closed in the default model.
UDP-Glucuronosyltransferase (UGT) cytosolic (chenodeoxycholic acid) | UDP-glucuronate + Chenodeoxycholate → UDP + Chenodeoxycholic acid-24glucuronide, CDCA-24G | cytosol | 2.4.1.17 | UGT2A3 or UGT2A1 or UGT1A3 | 17058234, 23756265, 25210150 Closed in the default model.
UDP-Glucuronosyltransferase (UGT) (chenodeoxycholic acid) | UDP-glucuronate + Chenodeoxycholate → UDP + Chenodeoxycholic acid-24glucuronide, CDCA-24G | endoplasmic reticulum | 2.4.1.17 | UGT2A3 or UGT2A1 or UGT1A3 | 17058234, 23756265, 25210150 Closed in the default model.
UDP-Glucuronosyltransferase (UGT) cytosolic (chenodeoxycholic acid) | UDP-glucuronate + Chenodeoxycholate → UDP + Chenodeoxycholic acid-3glucuronide, CDCA-3G | cytosol | 2.4.1.17 | UGT2A3 or UGT2B7 or UGT2A1 | 17058234, 23756265, 25210150, 16749861, 10529008 Closed in the default model.
UDP-Glucuronosyltransferase (UGT) ER (chenodeoxycholic acid) | UDP-glucuronate + Chenodeoxycholate → UDP + Chenodeoxycholic acid-3glucuronide, CDCA-3G | endoplasmic reticulum | 2.4.1.17 | UGT2A3 or UGT2B7 or UGT2A1 | 17058234, 23756265, 25210150, 16749861, 10529008 Closed in the default model.
Chenodeoxycholic acid 6alpha-hydroxylase | H+ + NADPH + O2 + Chenodeoxycholate → H2O + NADP+ + Hyocholic acid; gamma-Muricholate | cytosol | 1.14.13.97 | CYP3A4 | 10216279, 17263554 Closed in the default model.
UDP-Glucuronosyltransferase (UGT) cytosolic (hyocholic acid) | UDP-glucuronate + Hyocholic acid; gamma-Muricholate → UDP + Hyocholic acid-24glucuronide, HCA-24G | cytosol | 2.4.1.17 | UGT2A3 or UGT2B7 or UGT2A1 | 10529008, 8244999, 21995321, 23756265 Closed in the default model.
UDP-Glucuronosyltransferase (UGT) cytosolic (hyocholic acid) | UDP-glucuronate + Hyocholic acid; gamma-Muricholate → UDP + Hyocholic acid-6glucuronide, HCA-6G | cytosol | 2.4.1.17 | UGT2B4 or UGT2B7 | 10529008, 8244999, 23756265 Closed in the default model.
UDP-Glucuronosyltransferase (UGT) (hyocholic acid) | UDP-glucuronate + Hyocholic acid; gamma-Muricholate → UDP + Hyocholic acid-24glucuronide, HCA-24G | endoplasmic reticulum | 2.4.1.17 | UGT2A3 or UGT2B7 or UGT2A1 | 10529008, 8244999, 21995321, 23756265 Closed in the default model.
UDP-Glucuronosyltransferase (UGT) ER (hyocholic acid) | UDP-glucuronate + Hyocholic acid; gamma-Muricholate → UDP + Hyocholic acid-6glucuronide, HCA-6G | endoplasmic reticulum | 2.4.1.17 | UGT2B4 or UGT2B7 | 10529008, 8244999, 23756265 Closed in the default model.
UDP-Glucuronosyltransferase (UGT) (hyodeoxycholic acid) | UDP-glucuronate + hyodeoxycholate → H+ + UDP + Hyodeoxycholic acid-24glucuronide, HDCA-24G | endoplasmic reticulum | 2.4.1.17 | UGT2A3 or UGT2A1 or UGT1A3 | 10529008, 8244999, 21995321, 23756265 Closed in the default model.
UDP-Glucuronosyltransferase (UGT) ER (hyodeoxycholic acid) | UDP-glucuronate + hyodeoxycholate → H+ + UDP + Hyodeoxycholic acid-6glucuronide, HDCA-6G | endoplasmic reticulum | 2.4.1.17 | UGT2A3 or UGT2B4 or UGT2B7 or UGT2A1 | 10529008, 8244999, 23756265 Closed in the default model.
UDP-Glucuronosyltransferase (UGT) ER (lithocholic acid) | lithocholate + UDP-glucuronate → UDP + Lithocholic acid-24glucuronide, CDCA-24G | endoplasmic reticulum | 2.4.1.17 | UGT2A3 or UGT2B7 or UGT2A1 or UGT1A3 | 17058234, 23756265, 25210150 Closed in the default model.
UDP-Glucuronosyltransferase (UGT) ER (lithocholic acid) | lithocholate + UDP-glucuronate → UDP + Lithocholic acid-3glucuronide, CDCA-3G | endoplasmic reticulum | 2.4.1.17 | UGT2A3 or UGT2B7 or UGT2A1 | 17058234, 23756265, 25210150, 16749861, 10529008, 21995321 Closed in the default model.
Taurodeoxycholic acid sulfotransferase | PAPS + taurodeoxycholate → H+ + PAP + Taurodeoxycholic acid 3-sulfate | cytosol | 2.8.2.14 | SULT2A1 | 16949895, 19131563, 25210150 Closed in the default model.
MAR10080 | ATP + CoA + alpha-muricholic acid → AMP + PPi + alpha-muricholoyl-CoA | cytosol | - | - | 17404808, 19498215 Closed in the default model.
MAR10092 | H2O + alpha-muricholoyl-CoA → CoA + H+ + alpha-muricholic acid | cytosol | - | - | 12810727, 6884990 Closed in the default model.
MAR10094 | ATP + CoA + beta-muricholic acid → AMP + PPi + beta-muricholoyl-CoA | cytosol | 6.2.1.7 | - | 12810727, 6884990 Closed in the default model.
MAR10095 | H2O + beta-muricholoyl-CoA → CoA + H+ + beta-muricholic acid | cytosol | - | - | 12810727, 6884990 Closed in the default model.
MAR10097 | ATP + CoA + omega-muricholic acid → AMP + PPi + omega-muricholoyl-CoA | cytosol | 6.2.1.7 | - | 12810727, 6884990 Closed in the default model.
MAR10098 | H2O + omega-muricholoyl-CoA → CoA + H+ + omega-muricholic acid | cytosol | - | - | 12810727, 6884990 Closed in the default model.
MAR10105 | ATP + CoA + hyocholic acid → AMP + PPi + hyocholoyl-CoA | cytosol | 6.2.1.7 | - | 12810727, 6884990 Closed in the default model.
MAR10106 | H2O + hyocholoyl-CoA → CoA + H+ + hyocholic acid | cytosol | - | - | 12810727, 6884990 Closed in the default model.
MAR10111 | ATP + CoA + dehydrocholic acid → AMP + PPi + dehydrocholoyl-CoA | cytosol | 6.2.1.7 | - | 12810727, 6884990 Closed in the default model.
MAR10112 | H2O + dehydrocholoyl-CoA → CoA + H+ + dehydrocholic acid | cytosol | - | - | 12810727, 6884990 Closed in the default model.

Subsystem: Bile acid biosynthesis